SRR9219923.asm1 (Gibbons-Lab/2021_microbiome_course_data), a genome-scale metabolic model of an organism or community that the file does not name: subsystems with one or two reactions
The model file names no subsystems; reactions are grouped by the subsystem or pathway that their identifiers have in BiGG, VMH, KEGG or MetaCyc, so a group may be only a fragment of its pathway.

1. 1,3-propanediol dehydrogenase
   H+ + L-Lactaldehyde + NADPH ⇌ 1,3-Propanediol + NADP+  (cytosol)
   Genes: k141_285_21
2. Manose epimerase
   D-Mannose ⇌ D-Glucose  (cytosol)
   Genes: k141_247_22
Subsystem: Alternate Carbon

1. 2-dehydropantoate formaldehyde-lyase (3-methyl-2-oxobutanoate-forming), EC 2.1.2.11, 4.1.2.12
   2-Dehydropantoate ⇌ 3-Methyl-2-oxobutanoate + Formaldehyde  (cytosol)
2. Pantoate---beta-alanine ligase, EC 6.3.2.1
   Beta-Alanine + ATP + (R)-Pantoate → AMP + H+ + (R)-Pantothenate + Diphosphate  (cytosol)
   Genes: k141_47_22
Subsystem: Pantothenate and CoA biosynthesis

1. Aldehyde dehydrogenase  4 hydroxyphenylacetaldehyde  NAD, EC 1.2.1.53
   4-Hydroxyphenylacetaldehyde + H2O + NAD+ ⇌ 4-Hydroxyphenylacetate + 2 H+ + NADH  (cytosol)
   Genes: k141_7_6
Subsystem: Aromatic Acid Breakdown

1. Phosphoacetylglucosamine mutase, EC 5.4.2.3
   N-Acetyl-D-glucosamine 6-phosphate ⇌ N-Acetyl-D-glucosamine 1-phosphate  (cytosol)
   Genes: k141_258_9
Subsystem: Aminosugars metabolism

1. MNXR85327, EC 3.5.1.90
   Adenosyl cobinamide + H2O ⇌ Adenosyl-cobyric acid + 1-Aminopropan-2-ol  (cytosol)
Subsystem: Vitamins & Cofactor Biosynthesis

1. 2 aminoethylphosphonate pyruvate transaminase, EC 2.6.1.37
   2-Aminoethylphosphonate + Pyruvate → Phosphonoacetaldehyde + L-Alanine + H+  (cytosol)
   Genes: k141_321_45
2. Phosphonoacetaldehyde hydrolase, EC 3.11.1.1
   Phosphonoacetaldehyde + H2O → Acetaldehyde + Phosphate  (cytosol)
   Genes: k141_321_45
Subsystem: aminophosphonate metabolism

1. O-aceytlhomoserine thiol lyase
   O Acetyl L homoserine + Hydrogen sulfide → Acetate + L-Homocysteine + H+  (cytosol)
   Genes: k141_258_1
Subsystem: Amino acid metabolism: Cysteine and Methionine metabolism

1. Phosphoribosylaminoimidazole carboxylase, EC 4.1.1.21
   5-amino-1-(5-phospho-D-ribosyl)imidazole + CO2 ⇌ 5-amino-1-(5-phospho-D-ribosyl)imidazole-4-carboxylate + H+  (cytosol)
   Genes: k141_272_13
Subsystem: IMP Biosynthesis

1. ALDR
   D Arabinose + H+ + NADPH → Arabl D c + NADP+  (cytosol)
2. AL4D
   Arabl D c + NAD+ → H+ + NADH + D-Xylulose  (cytosol)
   Genes: k141_217_18
Subsystem: Arabinogalactan biosynthesis

1. Branched-chain-amino-acid transaminase
   (S)-3-Methyl-2-oxopentanoate + L-Glutamate ⇌ 2-Oxoglutarate + L-Isoleucine  (cytosol)
   Genes: k141_285_45
2. D-alanine transaminase, EC 2.6.1.21
   2-Oxoglutarate + D-Alanine ⇌ D-Glutamate + Pyruvate  (cytosol)
   Genes: k141_101_17
Subsystem: Stickland Reaction

1. Aldehyde dehydrogenase (indole-3-acetaldehyde, NAD), EC 1.2.1.3
   H2O + Indole 3 acetaldehyde + NAD+ → 2 H+ + Indole 3 acetate + NADH  (cytosol)
   Genes: k141_7_6
2. Tryptophan transaminase, EC 2.6.1.27
   2-Oxoglutarate + L-Tryptophan ⇌ L-Glutamate + Indolepyruvate  (cytosol)
   Genes: k141_375_91
Subsystem: Tryptophan metabolism

1. Acetamidase, EC 3.5.1.4
   Acetamide + H2O → Acetate + Ammonium  (cytosol)
   Genes: k141_54_16
Subsystem: Alanine, aspartate and glutamate metabolism

1. S-adenosylmethione:2-demthylmenaquinone methyltransferase (menaquinone 8)
   2-Demethylmenaquinone 8 + S-Adenosyl-L-methionine + H+ → S-Adenosyl-L-homocysteine + Menaquinol 8  (cytosol)
Subsystem: Ubiquinone Biosynthesis

1. Nalpha-(beta-alanyl)-L-histidine hydrolase IR
   L-Carnosine + H2O → Beta-Alanine + L-Histidine  (cytosol)
   Genes: k141_250_7 or k141_28_4 or k141_77_9
2. B alanine pyruvate aminotransferase, EC 2.6.1.18
   Beta-Alanine + Pyruvate ⇌ L-Alanine + Malonate semialdehyde  (cytosol)
   Genes: k141_159_1
Subsystem: beta-Alanine metabolism

1. ATP:pantetheine-4'-phosphate adenylyltransferase, EC 2.7.7.3
   ATP + H+ + Pantetheine 4'-phosphate → Dephospho-CoA + Diphosphate  (cytosol)
   Genes: k141_77_6
Subsystem: Cofactor and Prosthetic Group Biosynthesis, Pantothenate and CoA Biosynthesis

1. Adenosine 5'-phosphosulfate reductase;, EC 1.8.4.10
   Adenosine 5'-phosphosulfate + Reduced thioredoxin → AMP + 2 H+ + Sulfite + Oxidized thioredoxin  (cytosol)
   Genes: k141_217_19 or k141_221_21 or k141_7_38
2. Metanesulfonate reductase  NADPH2, EC 1.8.2.2
   Methanethiol + 3 H2O + 3 NADP+ ⇌ 4 H+ + Methanesulfonate + 3 NADPH  (cytosol)
Subsystem: Sulfur metabolism

1. Beta Alaninamide amidohydrolase
   Beta Alaninamide + H2O → Beta-Alanine + Ammonium  (cytosol)
   Genes: k141_54_16
Subsystem: Alternate Carbon and Nitrogen source, Dipeptide Metabolism

1. Beta glucosidase  periplasmic
   Cellobiose + H2O → 2 D-Glucose  (periplasm)
   Genes: k141_285_15
Subsystem: Cell Envelope Biosynthesis, Cellulose Metabolism

1. Catalase, EC 1.11.1.21, 1.11.1.6
   2 Hydrogen peroxide → 2 H2O + O2  (cytosol)
   Genes: k141_112_14
Subsystem: ROS Detoxification

1. Cellobiose phosphorylase, EC 2.4.1.20
   Cellobiose + Phosphate ⇌ D-Glucose 1-phosphate + D-Glucose  (cytosol)
   Genes: k141_258_19
Subsystem: Cellulose Metabolism

1. Choline dehydrogenase  FAD dependent, EC 1.1.99.1
   Choline + FAD → Betaine aldehyde + FADH2  (cytosol)
   Genes: k141_284_18
Subsystem: Other function

1. MNXR26399
   Carbon monoxide + 2 Oxidized ferredoxin + H2O ⇌ CO2 + 2 Reduced ferredoxin + 2 H+  (cytosol)
   Genes: k141_51_14 and k141_87_99
Subsystem: Carbon metabolism

1. Dihydoorotic acid dehydrogenase, EC 1.3.1.14
   NADH + Orotate + H+ → (S)-Dihydroorotate + NAD+  (cytosol)
   Genes: k141_272_19
Subsystem: Pyrimidine Biosynthesis

1. 2 5 diketo D gluconate reductase
   2,5-diketo-D-gluconate + H+ + NADPH → 2-Dehydro-D-gluconate + NADP+  (cytosol)
   Genes: k141_250_8
Subsystem: Alternate Carbon, Ascorbate and Aldarate Metabolism

1. Fatty acid  CoA ligase  tetradecanoate
   ATP + CoA + Tetradecanoate (n-C14:0) → AMP + Diphosphate + Tetradecanoyl-CoA (n-C14:0CoA)  (cytosol)
   Genes: k141_41_8
2. R hydroxy acyl CoA thioesterase  C40
   (R)-3-Hydroxybutyryl-CoA + H2O → (R)-3-Hydroxybutanoate + CoA + H+  (cytosol)
Subsystem: Fatty Acid Degradation

1. Formate dehydrogenase, EC 1.2.1.2
   Formate + NAD+ → CO2 + NADH  (cytosol)
   Genes: k141_13_38 or k141_145_24 or k141_195_4 or (k141_13_37 and k141_13_38) or (k141_13_38 and k141_195_4)
Subsystem: Methane metabolism

1. Formate Dehydrogenase (menaquinone-8) (periplasm) 2 protons, EC 1.2.2.1
   Formate [periplasm] + 3 H+ [cytosol] + Menaquinone 8 [cytosol] → CO2 [periplasm] + 2 H+ [periplasm] + Menaquinol 8 [cytosol]
   Genes: k141_13_38
Subsystem: Energy Metabolism

1. FMN dependent monooxygenase  hexanesulfonate
   Flavin mononucleotide reduced C17H21N4O9P + Hexanesulfonate + O2 → FMN C17H19N4O9P + H2O + H+ + Hexanal + Sulfite  (cytosol)
2. FMN dependent monooxygenase  taurine
   Flavin mononucleotide reduced C17H21N4O9P + O2 + Taurine → Aminoacetaldehyde C2H5NO + FMN C17H19N4O9P + H2O + H+ + Sulfite  (cytosol)
Subsystem: Phosphate and sulfur

1. FGFT_1
   N1-(5-Phospho-D-ribosyl)glycinamide + H2O + 5,10-Methenyltetrahydrofolate → N2-Formyl-N1-(5-phospho-D-ribosyl)glycinamide + 2 H+ + 5,6,7,8-Tetrahydrofolate  (cytosol)
   Genes: k141_272_11
2. MRF
   Reduced ferredoxin + 3 H+ + 5,10-Methylenetetrahydrofolate → 5-Methyltetrahydrofolate + Oxidized ferredoxin  (cytosol)
   Genes: k141_258_24
Subsystem: One carbon pool by folate

1. Farnesyltranstransferase, EC 2.5.1.29
   Farnesyl diphosphate + Isopentenyl diphosphate → Geranylgeranyl diphosphate + Diphosphate  (cytosol)
   Genes: k141_321_27 or k141_370_25
Subsystem: Cholesterol metabolism

1. Glucan hydrolysis by beta-1,4- and beta-1,3 glucosidase
   Beta-1,3/1,4-glucan (Barley, n=4, Glc beta1->3,4 Glc) + 3 H2O → 4 D-Glucose  (cytosol)
   Genes: k141_285_15 or k141_88_2
2. Glucan hydrolysis by beta-1,4- and beta-1,3 glucosidase
   Beta-1,3/1,4-glucan (Barley, n=6, Glc beta1->3,4 Glc) + 5 H2O → 6 D-Glucose  (cytosol)
   Genes: k141_285_15 or k141_88_2
Subsystem: Glucan Metabolism

1. Glyoxalase I; Ni-dependent, EC 4.4.1.5
   (R)-S-Lactoylglutathione ⇌ Reduced glutathione + Methylglyoxal  (cytosol)
2. Phosphoketolase (fructose-6-phosphate utilizing)
   D-Fructose 6-phosphate + Phosphate → Acetyl phosphate + D-Erythrose 4-phosphate + H2O  (cytosol)
   Genes: k141_73_4
Subsystem: Calvin cycle/Pentose phosphate pathway

1. Bidirectional [NiFe] Hydrogenase, EC 1.12.1.3, 1.12.1.5
   H+ + NADPH ⇌ Hydrogen + NADP+  (cytosol)
   Genes: k141_13_38 and k141_212_35
Subsystem: Hydrogen production

1. Hydroxylamine reductase, EC 1.7.1.10, 1.7.99.1
   2 H+ + Hydroxylamine + NADH ⇌ H2O + NAD+ + Ammonium  (cytosol)
   Genes: k141_36_29
2. NAR_syn_2
   Reduced ferredoxin + 2 H+ + Nitrate → Oxidized ferredoxin + H2O + Nitrite  (cytosol)
   Genes: k141_13_38
Subsystem: Nitrite metabolism

1. Trans-hexaprenyltranstransferase, EC 2.5.1.-
   All trans Hexaprenyl diphosphate + Isopentenyl diphosphate → All-trans-Heptaprenyl diphosphate + Diphosphate  (cytosol)
   Genes: k141_321_27
Subsystem: Teichoic acid biosynthesis

1. 3-Mercaptopyruvate:Cyanide Sulfurtransferase
   Mercaptopyruvate + Sulfite → Pyruvate + Thiosulfate  (cytosol)
Subsystem: Sulfite metabolism

1. Isocitrate dehydrogenase (NAD), EC 1.1.1.286, 1.1.1.41
   Isocitrate + NAD+ ⇌ 2-Oxoglutarate + CO2 + NADH  (cytosol)
   Genes: k141_101_12
Subsystem: Citrate cycle (TCA cycle)

1. B-ketoacyl synthetase (n-C14:0), EC 2.3.1.41
   Acetyl-CoA + 17 H+ + 6 Malonyl CoA + 12 NADPH → 6 CO2 + 7 CoA + 5 H2O + 12 NADP+ + Tetradecanoate (n-C14:0)  (cytosol)
   Genes: (k141_321_3 and k141_321_4 and k141_321_5) or (k141_321_3 and k141_321_4 and k141_321_5 and k141_321_7)
Subsystem: Lipids

1. B-ketoacyl synthetase (palmitate, n-C16:0), EC 2.3.1.41, 2.3.1.85
   Acetyl-CoA + 20 H+ + 7 Malonyl CoA + 14 NADPH → 7 CO2 + 8 CoA + 6 H2O + Hexadecanoate (n-C16:0) + 14 NADP+  (cytosol)
   Genes: k141_321_5 or (k141_321_3 and k141_321_4 and k141_321_5) or (k141_321_3 and k141_321_4 and k141_321_5 and k141_321_7)
Subsystem: Fatty acid elongation

1. Laminaribiase
   H2O + Laminaribiose → 2 D-Glucose  (cytosol)
   Genes: k141_285_15 or k141_88_2
Subsystem: Laminarine Metabolism

1. Lysine racemase, EC 5.1.1.5, 5.1.1.9
   L-Lysine ⇌ D-Lysine  (cytosol)
   Genes: k141_222_12
Subsystem: Lysine metabolism

1. Mehler reaction, EC 1.6.3.2
   H+ + NADPH + 0.5 O2 → H2O + NADP+  (cytosol)
   Genes: k141_386_9
Subsystem: Photosynthesis

1. Methylmalonate-semialdehyde dehydrogenase (malonic semialdehyde), EC 1.2.1.18, 1.2.1.27
   CoA + Malonate semialdehyde + NAD+ → Acetyl-CoA + CO2 + NADH  (cytosol)
   Genes: k141_119_14
Subsystem: Inositol Metabolism

1. Mannitol dehydrogenase (fructose), EC 1.1.1.11, 1.1.1.67
   D-Mannitol + NAD+ → D-Fructose + H+ + NADH  (cytosol)
   Genes: k141_119_13
2. Mannitol dehydrogenase, EC 1.1.1.255
   D-Mannitol + NAD+ ⇌ H+ + D-Mannose + NADH  (cytosol)
   Genes: k141_119_13
Subsystem: Mannitol Metabolism

1. 5, 10 methylenetetrahydrofolate reductase NADPH, EC 1.5.1.20
   2 H+ + 5,10-Methylenetetrahydrofolate + NADPH → 5-Methyltetrahydrofolate + NADP+  (cytosol)
   Genes: k141_258_24
Subsystem: Cofactor biosynthesis: Folate biosynthesis

1. Nitrite transport, extracellular
   Nitrite [cytosol] ⇌ Nitrite [extracellular space]
   Genes: k141_363_7
2. Cation Diffusion Facilitator (Cdf) Tcdb:2.A.4.2.3
   Zinc [extracellular space] → Zinc [cytosol]
   Genes: k141_111_11 or k141_154_13 or k141_297_12
Subsystem: Channel-type facilitator

1. Ammomnium proton dissociation
   H+ + Ammonia ⇌ Ammonium  (cytosol)
   Genes: none (spontaneous)
Subsystem: Other

1. Nucleoside-triphosphatase (ATP), EC 3.6.1.15, 3.6.1.3, 3.6.1.5, 3.6.1.8, 3.6.3.1, 3.6.3.10, 3.6.3.11, 3.6.3.12, 3.6.3.14, 3.6.3.15, 3.6.3.16, 3.6.3.17, 3.6.3.18, 3.6.3.19, 3.6.3.2, 3.6.3.20, 3.6.3.21, 3.6.3.22, 3.6.3.23, 3.6.3.24, 3.6.3.25, 3.6.3.26, 3.6.3.27, 3.6.3.28, 3.6.3.29, 3.6.3.3, 3.6.3.30, 3.6.3.31, 3.6.3.32, 3.6.3.33, 3.6.3.34, 3.6.3.35, 3.6.3.36, 3.6.3.37, 3.6.3.38, 3.6.3.39, 3.6.3.4, 3.6.3.40, 3.6.3.41, 3.6.3.42, 3.6.3.43, 3.6.3.44, 3.6.3.46, 3.6.3.47, 3.6.3.48, 3.6.3.49, 3.6.3.5, 3.6.3.50, 3.6.3.51, 3.6.3.52, 3.6.3.53, 3.6.3.54, 3.6.3.6, 3.6.3.7, 3.6.3.8, 3.6.3.9, 3.6.4.1, 3.6.4.10, 3.6.4.11, 3.6.4.12, 3.6.4.13, 3.6.4.2, 3.6.4.3, 3.6.4.4, 3.6.4.5, 3.6.4.6, 3.6.4.7, 3.6.4.8, 3.6.4.9
   ATP + H2O → ADP + H+ + Phosphate  (cytosol)
   Genes: k141_143_27 or k141_378_42 or k141_51_53
2. ATP maintenance requirement, EC 3.6.1.15, 3.6.1.3, 3.6.1.5
   ATP + H2O → ADP + H+ + Phosphate  (cytosol)
Subsystem: Biomass and maintenance functions

1. R05611
   All-trans-Heptaprenyl diphosphate + Isopentenyl diphosphate → All-trans-Octaprenyl diphosphate + Diphosphate  (cytosol)
Subsystem: Ubiquinone and other terpenoid-quinone biosynthesis

1. Ornithine transport via ABC system, EC 3.6.3.21
   ATP [cytosol] + H2O [cytosol] + Ornithine [extracellular space] → ADP [cytosol] + H+ [cytosol] + Ornithine [cytosol] + Phosphate [cytosol]
   Genes: k141_217_1
Subsystem: ORN transport

1. PC2DHG
   Dihydrosirohydrochlorin + NADP+ → H+ + NADPH + Sirohydrochlorin  (cytosol)
   Genes: k141_111_16
Subsystem: Porphyrin and chlorophyll metabolism

1. Phenethylamine pqq  oxidoreductase  deaminating
   H2O + Phenethylamine + Pyrroloquinoline-quinone → Ammonium + Phenylacetaldehyde + Reduced pyrroloquinoline-quinone  (periplasm)
   Genes: k141_326_26
Subsystem: Aromatic Compounds Degradation, Phenylacetyl CoA Catabolom

1. PHHL2
   Phosphonoacetaldehyde + H2O + H+ + NAD+ → NADH + Phosphonoacetate  (cytosol)
   Genes: k141_7_6
2. PHHL
   H2O + Phosphonoacetate ⇌ Acetate + 3 H+ + Phosphate  (cytosol)
Subsystem: Phosphonate and phosphate metabolism

1. Propionyl-CoA carboxylase, EC 6.4.1.3
   ATP + Bicarbonate + Propanoyl-CoA → ADP + H+ + (S)-Methylmalonyl-CoA + Phosphate  (cytosol)
   Genes: k141_250_13
Subsystem: Propanoate metabolism

1. Polyphosphate utilization  GDP dependent
   47 GDP + Polyphosphate 50 → 47 GTP + Inorganic triphosphate  (cytosol)
   Genes: k141_370_1
2. Polyphosphate kinase  PolyP synthesis
   47 ATP + Inorganic triphosphate ⇌ 47 ADP + Polyphosphate 50  (cytosol)
   Genes: k141_370_1
Subsystem: Inorganic polyphosphates metabolism

1. 4'-Phosphopantothenate:L-cysteine ligase, EC 6.3.2.5
   D-4'-Phosphopantothenate + ATP + L-Cysteine → N-((R)-4-Phosphopantothenoyl)-L-cysteine + AMP + H+ + Diphosphate  (cytosol)
   Genes: k141_267_19
Subsystem: CoA Biosynthesis

1. Pseudouridylate synthase
   Alpha-D-Ribose 5-phosphate + Uracil → H2O + Pseudouridine 5 phosphate  (cytosol)
   Genes: k141_267_17 or k141_52_29
Subsystem: Translation

1. Pyridoxine:NADP+ 4-oxidoreductase, EC 1.1.1.65
   H+ + NADPH + Pyridoxal → NADP+ + Pyridoxine  (cytosol)
   Genes: k141_143_69
Subsystem: Vitamin B6 metabolism

1. Raffinose hydrolyzing enzyme, EC 3.2.1.26
   H2O + Raffinose → D-Fructose + Melibiose  (cytosol)
   Genes: k141_247_44 or k141_328_6
Subsystem: Raffinose Metabolism

1. Raffinose hydrolase, EC 3.2.1.26
   H2O + Raffinose → D-Fructose + Melibiose  (periplasm)
   Genes: k141_247_44
Subsystem: Alternate Carbon source

1. THZSN
   L-Cysteine + 1-deoxy-D-xylulose + L-Tyrosine → 4-Hydroxy-benzyl alcohol + 4-Methyl-5-(2-hydroxyethyl)-thiazole + CO2 + H2O + 2 H+ + Ammonium + Pyruvate  (cytosol)
   Genes: k141_349_22
Subsystem: Thiamin Biosynthesis

1. UDP-N-acetyl-D-glucosamine 2-epimerase (Hydrolysis), EC 3.2.1.183, 5.1.3.14, 5.1.3.7
   H2O + UDP-N-acetyl-D-glucosamine ⇌ N-Acetyl-D-mannosamine + H+ + UDP  (cytosol)
   Genes: k141_13_30 or k141_334_12
2. UDP-N-acetylglucosamine 4-epimerase, EC 5.1.3.2, 5.1.3.7
   UDP-N-acetyl-D-glucosamine ⇌ UDP-N-acetyl-D-galactosamine  (cytosol)
   Genes: k141_54_17
Subsystem: Aminosugar metabolism

1. UAGHD
   H+ + NADH + UDP-N-acetyl-3-O-(1-carboxyvinyl)-D-glucosamine → NAD+ + UDP-N-acetylmuramate  (cytosol)
   Genes: k141_252_45
Subsystem: Amino sugar and nucleotide sugar metabolism

1. UDP-N-acetylglucosamine-N-acetylmuramyl-(pentapeptide)pyrophosphoryl-undecaprenol N-acetylglucosamine transferase, EC 2.4.1.227
   Undecaprenyl-diphospho-N-acetylmuramoyl-L-alanyl-gamma-D-glutamyl-L-lysyl-D-alanyl-D-alanine + UDP-N-acetyl-D-glucosamine → H+ + Undecaprenyl-diphospho-N-acetylmuramoyl-(N-acetylglucosamine)-L-alanyl-gamma-D-glutamyl-L-lysyl-D-alanyl-D-alanine + UDP  (cytosol)
Subsystem: Peptidoglycan Metabolism

1. Urease, EC 3.5.1.5
   H2O + 2 H+ + Urea → CO2 + 2 Ammonium  (cytosol)
   Genes: (k141_375_12 and k141_375_13) or (k141_375_13 and k141_375_6 and k141_375_8) or (k141_375_6 and k141_375_7 and k141_375_8) or (k141_375_13 and k141_375_6 and k141_375_7 and k141_375_8) or (k141_375_11 and k141_375_12 and k141_375_13 and k141_375_7 and k141_375_8)
Subsystem: UREA CYCLE